One subsystem of blankName (saracardoso/Metabolic_Models), a genome-scale metabolic model of Homo sapiens: 38 reactions and 12 genes.

1. MAR03170, EC 1.3.8.7, 1.3.8.8, 1.3.8.9, 1.3.99.-
   FAD + heneicosanoyl-CoA => (2E)-heneicosenoyl-CoA + FADH2  (mitochondria)
   Genes: ACADVL or ACADL or ACADM or ACAD9

2. MAR03171, EC 4.2.1.17
   (2E)-heneicosenoyl-CoA + H2O => 3-hydroxyheneicosanoyl-CoA  (mitochondria)
   Genes: HADHA and EHHADH and ECHS1

3. MAR03172, EC 1.1.1.35, 1.1.1.211
   3-hydroxyheneicosanoyl-CoA + NAD+ => 3-oxoheneicosanoyl-CoA + H+ + NADH  (mitochondria)
   Genes: HSD17B10 and HADHA and HADH

4. MAR03173, EC 2.3.1.16, 1.1.1.211
   3-oxoheneicosanoyl-CoA + CoA => acetyl-CoA + nonadecanoyl-CoA  (mitochondria)
   Genes: HADHA and HADHB and ACAA2

5. MAR03174, EC 1.3.8.7, 1.3.8.8, 1.3.8.9, 1.3.99.-
   FAD + nonadecanoyl-CoA => (2E)-nonadecenoyl-CoA + FADH2  (mitochondria)
   Genes: ACADVL or ACADL or ACADM or ACAD9

6. MAR03175, EC 4.2.1.17
   (2E)-nonadecenoyl-CoA + H2O => 3-hydroxynonadecanoyl-CoA  (mitochondria)
   Genes: HADHA and EHHADH and ECHS1

7. MAR03176, EC 1.1.1.35, 1.1.1.211
   3-hydroxynonadecanoyl-CoA + NAD+ => 3-oxononadecanoyl-CoA + H+ + NADH  (mitochondria)
   Genes: HSD17B10 and HADHA and HADH

8. MAR03177, EC 2.3.1.16, 1.1.1.211
   3-oxononadecanoyl-CoA + CoA => acetyl-CoA + heptadecanoyl-CoA  (mitochondria)
   Genes: HADHA and HADHB and ACAA2

9. MAR03178, EC 1.3.8.7, 1.3.8.8, 1.3.8.9, 1.3.99.-
   FAD + heptadecanoyl-CoA => (2E)-heptadecenoyl-CoA + FADH2  (mitochondria)
   Genes: ACADVL or ACADL or ACADM or ACAD9

10. MAR03179, EC 4.2.1.17
   (2E)-heptadecenoyl-CoA + H2O => 3-hydroxyheptadecanoyl-CoA  (mitochondria)
   Genes: HADHA and EHHADH and ECHS1

11. MAR03180, EC 1.1.1.35, 1.1.1.211
   3-hydroxyheptadecanoyl-CoA + NAD+ => 3-oxoheptadecanoyl-CoA + H+ + NADH  (mitochondria)
   Genes: HSD17B10 and HADHA and HADH

12. MAR03181, EC 2.3.1.16, 1.1.1.211
   3-oxoheptadecanoyl-CoA + CoA => acetyl-CoA + pentadecanoyl-CoA  (mitochondria)
   Genes: HADHA and HADHB and ACAA2

13. MAR03182, EC 1.3.8.7, 1.3.8.8, 1.3.8.9, 1.3.99.-
   FAD + pentadecanoyl-CoA => (2E)-pentadecenoyl-CoA + FADH2  (mitochondria)
   Genes: ACADVL or ACADL or ACADM or ACAD9

14. MAR03183, EC 4.2.1.17
   (2E)-pentadecenoyl-CoA + H2O => 3-hydroxypentadecanoyl-CoA  (mitochondria)
   Genes: HADHA and EHHADH and ECHS1

15. MAR03184, EC 1.1.1.35, 1.1.1.211
   3-hydroxypentadecanoyl-CoA + NAD+ => 3-oxopentadecanoyl-CoA + H+ + NADH  (mitochondria)
   Genes: HSD17B10 and HADHA and HADH

16. MAR03185, EC 2.3.1.16, 1.1.1.211
   3-oxopentadecanoyl-CoA + CoA => acetyl-CoA + tridecanoyl-CoA  (mitochondria)
   Genes: HADHA and HADHB and ACAA2

17. MAR03186, EC 1.3.8.7, 1.3.8.8, 1.3.8.9, 1.3.99.-
   FAD + tridecanoyl-CoA => (2E)-tridecenoyl-CoA + FADH2  (mitochondria)
   Genes: ACADVL or ACADL or ACADM or ACAD9

18. MAR03187, EC 4.2.1.17
   (2E)-tridecenoyl-CoA + H2O => 3-hydroxytridecanoyl-CoA  (mitochondria)
   Genes: HADHA and EHHADH and ECHS1

19. MAR03188, EC 1.1.1.35, 1.1.1.211
   3-hydroxytridecanoyl-CoA + NAD+ => 3-oxotridecanoyl-CoA + H+ + NADH  (mitochondria)
   Genes: HSD17B10 and HADHA and HADH

20. MAR03189, EC 2.3.1.16, 1.1.1.211
   3-oxotridecanoyl-CoA + CoA => acetyl-CoA + undecanoyl-CoA  (mitochondria)
   Genes: HADHA and HADHB and ACAA2

21. MAR03190, EC 1.3.8.7, 1.3.99.-
   FAD + undecanoyl-CoA => (2E)-undecenoyl-CoA + FADH2  (mitochondria)
   Genes: ACADM or ACAD9

22. MAR03191, EC 4.2.1.17
   (2E)-undecenoyl-CoA + H2O => 3-hydroxyundecanoyl-CoA  (mitochondria)
   Genes: HADHA and EHHADH and ECHS1

23. MAR03192, EC 1.1.1.35, 1.1.1.211
   3-hydroxyundecanoyl-CoA + NAD+ => 3-oxoundecanoyl-CoA + H+ + NADH  (mitochondria)
   Genes: HSD17B10 and HADHA and HADH

24. MAR03193, EC 2.3.1.16, 1.1.1.211
   3-oxoundecanoyl-CoA + CoA => acetyl-CoA + nonanoyl-CoA  (mitochondria)
   Genes: HADHA and HADHB and ACAA2

25. MAR03194, EC 1.3.8.7, 1.3.99.-
   FAD + nonanoyl-CoA => (2E)-nonenoyl-CoA + FADH2  (mitochondria)
   Genes: ACADM or ACAD9

26. MAR03195, EC 4.2.1.17
   (2E)-nonenoyl-CoA + H2O => 3-hydroxynonanoyl-CoA  (mitochondria)
   Genes: HADHA and EHHADH and ECHS1

27. MAR03196, EC 1.1.1.35, 1.1.1.211
   3-hydroxynonanoyl-CoA + NAD+ => 3-oxononanoyl-CoA + H+ + NADH  (mitochondria)
   Genes: HSD17B10 and HADHA and HADH

28. MAR03197, EC 2.3.1.16, 1.1.1.211
   3-oxononanoyl-CoA + CoA => acetyl-CoA + heptanoyl-CoA  (mitochondria)
   Genes: HADHA and HADHB and ACAA2

29. MAR03198, EC 1.3.8.7, 1.3.99.-
   FAD + heptanoyl-CoA => (2E)-heptenoyl-CoA + FADH2  (mitochondria)
   Genes: ACADM or ACAD9

30. MAR03199, EC 4.2.1.17
   (2E)-heptenoyl-CoA + H2O => 3-hydroxyheptanoyl-CoA  (mitochondria)
   Genes: HADHA and EHHADH and ECHS1

31. MAR03200, EC 1.1.1.35, 1.1.1.211
   3-hydroxyheptanoyl-CoA + NAD+ => 3-oxoheptanoyl-CoA + H+ + NADH  (mitochondria)
   Genes: HSD17B10 and HADHA and HADH

32. MAR03201, EC 2.3.1.16, 1.1.1.211
   3-oxoheptanoyl-CoA + CoA => acetyl-CoA + pentanoyl-CoA  (mitochondria)
   Genes: HADHA and HADHB and ACAA2

33. MAR03202, EC 1.3.8.5
   FAD + pentanoyl-CoA => (2E)-pentenoyl-CoA + FADH2  (mitochondria)
   Genes: ACADSB

34. MAR03203, EC 4.2.1.17
   (2E)-pentenoyl-CoA + H2O => 3-hydroxypentanoyl-CoA  (mitochondria)
   Genes: HADHA and EHHADH and ECHS1

35. MAR03204, EC 1.1.1.35, 1.1.1.211
   3-hydroxypentanoyl-CoA + NAD+ => 3-oxopentanoyl-CoA + H+ + NADH  (mitochondria)
   Genes: HSD17B10 and HADHA and HADH

36. MAR03205, EC 2.3.1.16, 1.1.1.211
   3-oxopentanoyl-CoA + CoA => acetyl-CoA + propanoyl-CoA  (mitochondria)
   Genes: HADHA and HADHB and ACAA2
   KEGG R00927

37. MAR03396
   (10Z)-heptadecenoyl-CoA + 7 CoA + 6 FAD + 7 H2O + 7 NAD+ => 7 acetyl-CoA + 6 FADH2 + 7 H+ + 7 NADH + propanoyl-CoA  (mitochondria)

38. MAR03397
   9-heptadecenoyl-CoA + 7 CoA + 6 FAD + 7 H2O + 7 NAD+ => 7 acetyl-CoA + 6 FADH2 + 7 H+ + 7 NADH + propanoyl-CoA  (mitochondria)

Genes: ACADVL, ACADL, ACADM, ACAD9, HADHA, EHHADH, ECHS1, HSD17B10, HADH, HADHB, ACAA2, ACADSB

Subsystem: Beta oxidation of odd-chain fatty acids (mitochondrial)